AGORA2 Streptococcus mutans A19: Glutathione metabolism
Organism: Streptococcus mutans A19
5 reactions and 8 genes.

1. Alanyl Aminopeptidase (Cys-Gly), EC 3.4.11.1, 3.4.11.2, 3.4.11.23, 3.4.13.-, 3.4.13.18
   L-cysteinylglycine + H2O => L-cysteine + Glycine  (cytosol)
   Genes: (SMU58_RS08820 or WP_002262966.1) or SMU58_RS03545 or SMU58_RS03150

2. Gamma-Glutamylcysteine Synthetase, EC 6.3.2.2
   ATP + L-cysteine + L-glutamate => ADP + gamma-L-Glutamyl-L-cysteine + H+ + phosphate  (cytosol)
   Genes: SMU58_RS04055

3. Glutathione Synthetase, EC 6.3.2.3
   ATP + gamma-L-Glutamyl-L-cysteine + Glycine => ADP + Reduced glutathione + H+ + phosphate  (cytosol)
   Genes: SMU58_RS04055

4. glutathione disulfide reductase, EC 1.8.1.7
   2 Reduced glutathione + NADP+ <=> Oxidized glutathione + H+ + NADPH  (cytosol)
   Genes: SMU58_RS07265 or WP_002282543.1

5. trypanothione:hydroperoxide oxidoreductase
   N1,N8-Bis(glutathionyl)spermidine + Hydroperoxide <=> H2O + ROH + Trypanothione disulfide  (cytosol)
   Genes: ahpC